One subsystem of Escherichia coli W3110 SEED model (ModelSEED/ProjectNotebooks), a genome-scale metabolic model of Escherichia coli str. K-12 substr. W3110: 35 reactions and 21 genes.

1. AMP phosphoribohydrolase, EC 3.2.2.4
   H2O + AMP <=> ribose-5-phosphate + Adenine  (cytosol)
   Genes: peg.1922

2. Adenosine ribohydrolase, EC 3.2.2.1
   H2O + Adenosine <=> D-Ribose + Adenine  (cytosol)
   Genes: (peg.2095) or (peg.30) or (peg.636)

3. Inosine ribohydrolase, EC 3.2.2.1
   H2O + Inosine <=> D-Ribose + HYXN  (cytosol)
   Genes: (peg.2095) or (peg.30) or (peg.636)

4. Guanosine ribohydrolase, EC 3.2.2.1
   H2O + Guanosine <=> D-Ribose + Guanine  (cytosol)
   Genes: (peg.2095) or (peg.30) or (peg.636)

5. Xanthosine ribohydrolase, EC 3.2.2.1
   H2O + Xanthosine <=> D-Ribose + XAN  (cytosol)
   Genes: (peg.2095) or (peg.30) or (peg.636)

6. Xanthosine:orthophosphate ribosyltransferase, EC 2.4.2.1
   Phosphate + H+ + Xanthosine <=> XAN + Ribose 1-phosphate  (cytosol)
   Genes: peg.4208

7. XMP:pyrophosphate phosphoribosyltransferase, EC 2.4.2.8
   PRPP + XAN => PPi + XMP  (cytosol)
   Genes: (peg.122) or (peg.227)

8. Xanthosine-5'-phosphate:L-glutamine amido-ligase (AMP-forming), EC 6.3.5.2
   H2O + ATP + L-Glutamine + XMP => PPi + AMP + L-Glutamate + H+ + GMP  (cytosol)
   Genes: peg.2429

9. NADH:guanosine-5'-phosphate oxidoreductase(deaminating), EC 1.7.1.7
   NADPH + 2 H+ + GMP => NADP + NH3 + IMP  (cytosol)
   Genes: peg.102

10. ATP:inosine 5'-phosphotransferase, EC 2.7.1.73
   ATP + Inosine <=> ADP + IMP  (cytosol)
   Genes: peg.462

11. IMP:NAD+ oxidoreductase, EC 1.1.1.205
   H2O + NAD + IMP <=> NADH + H+ + XMP  (cytosol)
   Genes: peg.2430

12. Xanthosine 5'-phosphate phosphohydrolase, EC 3.1.3.5
   H2O + XMP => Phosphate + H+ + Xanthosine  (cytosol)
   Genes: peg.465

13. IMP:L-aspartate ligase (GDP-forming), EC 6.3.4.4
   GTP + L-Aspartate + IMP => Phosphate + GDP + 2 H+ + Adenylosuccinate  (cytosol)
   Genes: peg.4013

14. N6-(1,2-Dicarboxyethyl)AMP AMP-lyase, EC 4.3.2.2
   Adenylosuccinate <=> AMP + Fumarate  (cytosol)
   Genes: peg.1093

15. Inosine 5'-monophosphate phosphohydrolase, EC 3.1.3.5
   H2O + IMP => Phosphate + H+ + Inosine  (cytosol)
   Genes: peg.465

16. inosine:orthophosphate ribosyltransferase, EC 2.4.2.1
   Phosphate + H+ + Inosine <=> HYXN + Ribose 1-phosphate  (cytosol)
   Genes: peg.4208

17. Deoxyinosine:orthophosphate ribosyltransferase, EC 2.4.2.1
   Phosphate + H+ + Deoxyinosine <=> HYXN + deoxyribose-1-phosphate  (cytosol)
   Genes: peg.4208

18. IMP:pyrophosphate phosphoribosyltransferase, EC 2.4.2.8
   PRPP + HYXN => PPi + IMP  (cytosol)
   Genes: peg.122

19. Adenosine:orthophosphate ribosyltransferase, EC 2.4.2.1
   Phosphate + H+ + Adenosine <=> Adenine + Ribose 1-phosphate  (cytosol)
   Genes: peg.4208

20. Adenine aminohydrolase, EC 3.5.4.2
   H2O + H+ + Adenine => NH3 + HYXN  (cytosol)
   Genes: peg.3463

21. AMP:pyrophosphate phosphoribosyltransferase, EC 2.4.2.7
   PRPP + Adenine => PPi + AMP  (cytosol)
   Genes: peg.454

22. guanosine:orthophosphate ribosyltransferase, EC 2.4.2.1
   Phosphate + H+ + Guanosine <=> Guanine + Ribose 1-phosphate  (cytosol)
   Genes: peg.4208

23. GMP:pyrophosphate phosphoribosyltransferase, EC 2.4.2.7
   PRPP + Guanine => PPi + GMP  (cytosol)
   Genes: (peg.122) or (peg.227)

24. Guanosine 5'-monophosphate phosphohydrolase, EC 3.1.3.5
   H2O + GMP => Phosphate + H+ + Guanosine  (cytosol)
   Genes: peg.465

25. ATP:inosine 5'-phosphotransferase, EC 2.7.1.73
   ATP + Guanosine <=> ADP + GMP  (cytosol)
   Genes: peg.462

26. Guanine aminohydrolase, EC 3.5.4.3
   H2O + H+ + Guanine => NH3 + XAN  (cytosol)
   Genes: peg.2779

27. ATP:AMP phosphotransferase, EC 2.7.4.3
   ATP + AMP <=> 2 ADP  (cytosol)
   Genes: peg.459

28. 2'-Deoxyguanosine 5'-monophosphate phosphohydrolase, EC 3.1.3.5
   H2O + dGMP => Phosphate + H+ + Deoxyguanosine  (cytosol)
   Genes: peg.465

29. dGTP triphosphohydrolase, EC 3.1.5.1
   H2O + dGTP <=> H+ + Deoxyguanosine + Triphosphate  (cytosol)
   Genes: peg.157

30. ATP:AMP phosphotransferase, EC 2.7.4.3
   ATP + dAMP <=> ADP + dADP  (cytosol)
   Genes: peg.459

31. 2'-Deoxyadenosine 5'-monophosphate phosphohydrolase, EC 3.1.3.5
   H2O + dAMP => Phosphate + H+ + Deoxyadenosine  (cytosol)
   Genes: peg.465

32. Deoxyadenosine aminohydrolase, EC 3.5.4.4
   H2O + H+ + Deoxyadenosine => NH3 + Deoxyinosine  (cytosol)
   Genes: peg.1580

33. Adenosine 5'-monophosphate phosphohydrolase, EC 3.1.3.5
   H2O + AMP => Phosphate + H+ + Adenosine  (cytosol)
   Genes: peg.465

34. Adenosine aminohydrolase, EC 3.5.4.4
   H2O + H+ + Adenosine => NH3 + Inosine  (cytosol)
   Genes: peg.1580

35. ATP:nucleoside-diphosphate phosphatransferase, EC 2.7.4.6
   ATP + GDP <=> ADP + GTP  (cytosol)
   Genes: peg.2440

Genes: peg.2095, peg.30, peg.636, peg.4208, peg.2429, peg.1093, peg.462, peg.1580, peg.2430, peg.3463, peg.102, peg.1922, peg.459, peg.122, peg.227, peg.454, peg.4013, peg.465, peg.2779, peg.157, peg.2440

Subsystem: Purine conversions